2702.151 (emmamglass/Gardnerella_Pangenome): Aminobenzoate degradation
Organism: Gardnerella vaginalis
4 reactions and 4 genes.
The model file names no subsystems; reactions are grouped by the subsystem or pathway that their identifiers have in BiGG, VMH, KEGG or MetaCyc, so a group may be only a fragment of its pathway.
Identifiers like phr:C6569_00880 are KEGG genes, often of other species, which seem to stand in for this genome's matching genes.

- NAD + Vanillin + H2O <-> NADH + Vanillate + 2 H+ in the cytosol. vanillin:NAD oxidoreductase (EC 1.2.1.67), encoded by phr:C6569_00880.
- NADPH + Nitrobenzol + H+ <-> NADP + Nitrosobenzene + H2O in the cytosol. nitrosobenzene:NADP+ oxidoreductase (EC 1.7.1.-), encoded by ag:AAK26512.
- NADPH + H+ + Nitrosobenzene <-> N-Hydroxyarylamine + NADP in the cytosol. hydroxylaminobenzene:NADP+ oxidoreductase (EC 1.7.1.-), encoded by ag:AAK26512.
- Benzamide + H2O -> NH3 + Benzoate in the cytosol. Acylamide aminohydrolase (EC 3.5.1.4), encoded by lagg:B0E33_10030 or vei:Veis_0353.